One subsystem of RA11 (SystemsBioinformatics/pub-data), a genome-scale metabolic model of Pseudomonas putida KT2440: 4 reactions and 5 genes.

1. 2,3-bisphosphoglycerate-independent phosphoglycerate mutase;cofactor-independent phosphoglycerate mutase;2,3-bisphosphoglycerate-dependent phosphoglycerate mutase, EC 5.4.2.12
   2-phospho-D-glycerate <-> 3-phospho-D-glycerate  (system)
   Genes: PP_5056

2. enolase;phosphoglycerate enolase;phosphopyruvate hydratase, EC 4.2.1.11
   2-phospho-D-glycerate <-> phosphoenolpyruvate + H2O  (system)
   Genes: PP_1612

3. pyruvate kinase, EC 2.7.1.40
   ADP + phosphoenolpyruvate + H+ -> ATP + pyruvate  (system)
   Genes: PP_1362 or PP_4301

4. 2-dehydro-3-deoxy-phosphogluconate aldolase;2-dehydro-3-deoxy-D-gluconate-6-phosphate D-glyceraldehyde-3-phosphate-lyase (pyruvate-forming);2-dehydro-3-deoxy-D-gluconate-6-phosphate aldolase;2-keto-3-deoxygluconate 6-phosphate aldolase, EC 4.1.2.55, 4.1.2.14
   2-dehydro-3-deoxy-D-gluconate 6-phosphate -> D-glyceraldehyde 3-phosphate + pyruvate  (system)
   Genes: PP_1024

Genes: PP_5056, PP_1612, PP_1362, PP_4301, PP_1024

Subsystem: Entner-Doudoroff pathway III (semi-phosphorylative)